Plant polysaccharide degradation in Bacillus licheniformis ATCC 14580
Subsystem of AGORA 1.03 Bacillus licheniformis ATCC 14580, a genome-scale metabolic model of Bacillus licheniformis ATCC 14580. It holds 8 reactions and 6 genes.

reaction | equation | compartment | EC | gene rule | PMID
ARABASE3e: arabinotriose arabinosidase | Arabinotriose + 2 H2O → 3 L-arabinose | extracellular space | - | g.649.peg.2412 | -
MANA4: Alpha-galactosidase (EC 3.2.1.22) | H2O + mannotriose (beta-1,4) ⇌ D-Galactose + Melibiose | cytosol | - | g.649.peg.641 | -
STYSGH: a-galactosidase (stachyose) | H2O + Stachyose ⇌ D-Galactose + Raffinose | cytosol | - | g.649.peg.641 | -
RAFGH: Raffinose galactohydrolase | H2O + Raffinose → D-Galactose + Sucrose | cytosol | 3.2.1, 3.2.1.22 | g.649.peg.641 | -
SUCR: sucrose hydrolyzing enzyme | H2O + Sucrose → D-Fructose + D-glucose | cytosol | 2.4.1.10, 2.4.1.4, 2.4.1.9 | g.649.peg.4039 | -
RAFH: raffinose hydrolyzing enzyme | H2O + Raffinose → D-Fructose + Melibiose | cytosol | 3.2.1.26 | g.649.peg.3189 or g.649.peg.3651 or g.649.peg.2165 | -
GALS3: a-galactosidase (melibiose) | H2O + Melibiose → D-Galactose + D-glucose | cytosol | 3.2.1.22 | g.649.peg.641 | -
PECTIN_DEGe: Pectin degradation by extracellular endopolygalacturonase and pectinesterase, gut microbiota specific | 390 H2O + H+ + pectins → 390 D-Galacturonate + 195 methanol | extracellular space | - | - | -